M14_S347.asm1 (Gibbons-Lab/2023_cdiff_venturelli): Valine, leucine, and isoleucine metabolism
Organism: an organism or community that the file does not name
16 reactions and 16 genes.
The model file names no subsystems; reactions are grouped by the subsystem or pathway that their identifiers have in BiGG, VMH, KEGG or MetaCyc, so a group may be only a fragment of its pathway.

- 2 methylbutyraldehyde + Nicotinamide adenine dinucleotide - reduced <-> H+ + Isobutanol + Nicotinamide adenine dinucleotide in the cytosol. IBHH, encoded by M14_S347_k141_225_39 or M14_S347_k141_59_88.
- 3-Carboxy-2-hydroxy-4-methylpentanoate + Nicotinamide adenine dinucleotide -> 3-Carboxy-4-methyl-2-oxopentanoate + H+ + Nicotinamide adenine dinucleotide - reduced in the cytosol. 3-isopropylmalate dehydrogenase (EC 1.1.1.85), encoded by M14_S347_k141_24_63 or M14_S347_k141_294_22. Rhea 10892, 10893; KEGG R04426; MetaNetX MNXR100878.
- 3-Carboxy-4-methyl-2-oxopentanoate + H+ -> 4-Methyl-2-oxopentanoate + CO2 in the cytosol. 2-Oxo-4-methyl-3-carboxypentanoate decarboxylation (EC 1.1.1.85), encoded by M14_S347_k141_24_63 or M14_S347_k141_294_22 (can also be spontaneous). Rhea 25078, 25079; KEGG R01652; MetaNetX MNXR102180.
- 2-Oxoglutarate + L-Leucine <-> 4-Methyl-2-oxopentanoate + L-Glutamate in the cytosol. Leucine transaminase (EC 2.6.1.42, 2.6.1.6, 2.6.1.67), encoded by M14_S347_k141_41_45. Rhea 18321, 18322; KEGG R01090; MetaNetX MNXR96229.
- 2-Oxoglutarate + L-Valine <-> 3-Methyl-2-oxobutanoate + L-Glutamate in the cytosol. Valine transaminase (EC 2.6.1.42, 2.6.1.6), encoded by M14_S347_k141_41_45. Rhea 24813, 24814; KEGG R01214; MetaNetX MNXR96230.
- 3-Methyl-2-oxobutanoate + Acetyl-CoA + H2O -> 3-Carboxy-3-hydroxy-4-methylpentanoate + Coenzyme A + H+ in the cytosol. 2-isopropylmalate synthase (EC 2.3.3.13), encoded by M14_S347_k141_294_19. Rhea 21524, 21525; KEGG R01213; MetaNetX MNXR100879.
- 2-Isopropylmaleate + H2O <-> 3-Carboxy-3-hydroxy-4-methylpentanoate in the cytosol. 2-isopropylmalate hydratase (EC 4.2.1.33), encoded by M14_S347_k141_294_20 and M14_S347_k141_294_21. Rhea 16293, 16294; KEGG R03968; MetaNetX MNXR100826.
- 3-Methyl-2-oxobutanoate + L-Alanine <-> Pyruvate + L-Valine in the cytosol. Valine-pyruvate aminotransferase (EC 2.6.1.66), encoded by M14_S347_k141_244_48. Rhea 22912, 22913; KEGG R01215; MetaNetX MNXR105217.
- 2-Oxobutanoate + H+ + Pyruvate -> (S)-2-Aceto-2-hydroxybutanoate + CO2 in the cytosol. 2-aceto-2-hydroxybutanoate synthase (EC 2.2.1.6), encoded by M14_S347_k141_214_10. Rhea 27654, 27655; KEGG R08648; MetaNetX MNXR95260.
- (S)-2-Aceto-2-hydroxybutanoate + H+ + Nicotinamide adenine dinucleotide phosphate - reduced <-> (R)-2,3-Dihydroxy-3-methylpentanoate + Nicotinamide adenine dinucleotide phosphate in the cytosol. Ketol-acid reductoisomerase (2-Acetolactate) (EC 1.1.1.86), encoded by M14_S347_k141_214_9. Rhea 13493, 13494; MetaNetX MNXR100902.
- (R)-2,3-Dihydroxy-3-methylpentanoate -> (S)-3-Methyl-2-oxopentanoate + H2O in the cytosol. Dihydroxy-acid dehydratase (2,3-dihydroxy-3-methylpentanoate) (EC 4.2.1.9), encoded by M14_S347_k141_162_28. Rhea 27694, 27695; KEGG R05070; MetaNetX MNXR97359.
- H+ + 2 Pyruvate -> (S)-2-Acetolactate + CO2 in the cytosol. Acetolactate synthase (EC 2.2.1.6), encoded by M14_S347_k141_214_10. Rhea 25249, 25250; KEGG R00226; MetaNetX MNXR95271.
- 3-Carboxy-2-hydroxy-4-methylpentanoate <-> 2-Isopropylmaleate + H2O in the cytosol. 3-isopropylmalate dehydratase (EC 4.2.1.33), encoded by M14_S347_k141_294_20 and M14_S347_k141_294_21. Rhea 10676, 10677; KEGG R04001; MetaNetX MNXR100827.
- Flavin adenine dinucleotide oxidized + 2-methylbutanoyl-CoA -> Trans-2-Methylbut-2-enoyl-CoA + Flavin adenine dinucleotide reduced + 4 H+ in the cytosol. MB2CFO, encoded by M14_S347_k141_225_7 or M14_S347_k141_266_15.
- 2-Methyl-3-oxopropanoate + Coenzyme A + Nicotinamide adenine dinucleotide -> CO2 + Nicotinamide adenine dinucleotide - reduced + Propanoyl-CoA in the cytosol. Methylmalonate semialdehyde dehydrogenase (EC 1.2.1.27), encoded by M14_S347_k141_185_14. KEGG R00922; MetaNetX MNXR101662.
- L-Threonine -> 2-Oxobutanoate + Ammonium in the cytosol. L-threonine deaminase (EC 4.3.1.19), encoded by M14_S347_k141_309_35. Rhea 22108, 22109; KEGG R00996; MetaNetX MNXR104714.